One subsystem of Achromobacter xylosoxidans DC32_G1318 (cristalzucsd/Achromobacter_xylosoxidans), a genome-scale metabolic model of Achromobacter xylosoxidans: 35 reactions and 32 genes.
The model file names no subsystems; reactions are grouped by the subsystem or pathway that their identifiers have in BiGG, VMH, KEGG or MetaCyc, so a group may be only a fragment of its pathway.

- H+ + S-Adenosyl-L-methionine -> S-Adenosylmethioninamine + CO2 in the cytoplasm. Adenosylmethionine decarboxylase (EC 4.1.1.50), encoded by fig|85698.284.peg.4074. Rhea 15982, 15983; KEGG R00178; MetaNetX MNXR95455.
- S-Adenosylmethioninamine + Putrescine -> H+ + 5-Methylthioadenosine + Spermidine in the cytoplasm. Spermidine synthase (EC 2.5.1.16), encoded by fig|85698.284.peg.4079. Rhea 12724, 12721; KEGG R01920; MetaNetX MNXR95860.
- Reduced glutathione + ATP + Spermidine -> H+ + ADP + Phosphate + Glutathionylspermidine in the cytoplasm. Glutathionylspermidine synthetase (EC 6.3.1.8, 6.3.1.9), encoded by fig|85698.284.peg.5580. Rhea 21272, 21273; KEGG R01917; MetaNetX MNXR100438.
- Glutathionylspermidine + H2O -> Reduced glutathione + Spermidine in the cytoplasm. Glutathionylspermidine amidase (EC 3.5.1.-, 3.5.1.78), encoded by fig|85698.284.peg.5580. Rhea 17175, 17173; KEGG R01918; MetaNetX MNXR100437.
- Acetyl-CoA + Spermidine -> H+ + N1-Acetylspermidine + CoA in the cytoplasm. Spermidine acetyltransferase (EC 2.3.1.57), encoded by fig|85698.284.peg.1921. Rhea 28153, 28151; MetaNetX MNXR104491.
- Acetyl-CoA + Spermidine -> H+ + N8-Acetylspermidine + CoA in the cytoplasm. Spermidine acetyltransferase (N8) (EC 2.6.1.29, 2.3.1.57), encoded by fig|85698.284.peg.1921. Rhea 28272, 28273; MetaNetX MNXR104492.
- 1,5-Diaminopentane + S-Adenosylmethioninamine -> H+ + 5-Methylthioadenosine + N-3-aminopropyl-1,5-diaminopentane in the cytoplasm. Aminopropylcadaverine synthase (EC 2.5.1.16), encoded by fig|85698.284.peg.4079. Rhea 33387, 33389; KEGG R08359; MetaNetX MNXR95867.
- N2-Acetyl-L-ornithine + H2O -> Acetate + Ornithine in the cytoplasm. Acetylornithine deacetylase (EC 3.5.1.16, 3.5.1.14), encoded by fig|85698.284.peg.5972 or fig|85698.284.peg.5527. Rhea 15941, 15942; KEGG R00669; MetaNetX MNXR95377.
- Carbamoyl phosphate + Ornithine <-> L-Citrulline + H+ + Phosphate in the cytoplasm. Ornithine carbamoyltransferase (EC 2.1.3.3), encoded by fig|85698.284.peg.4183. Rhea 19514, 19516; KEGG R01398; MetaNetX MNXR102137.
- L-Citrulline + L-Aspartate + ATP -> H+ + N(omega)-(L-Arginino)succinate + Diphosphate + AMP in the cytoplasm. Argininosuccinate synthase (EC 6.3.4.5), encoded by fig|85698.284.peg.4190. Rhea 10933, 10935; KEGG R01954; MetaNetX MNXR138060.
- N(omega)-(L-Arginino)succinate <-> L-Arginine + Fumarate in the cytoplasm. Argininosuccinate lyase (EC 4.3.2.1), encoded by fig|85698.284.peg.1935 or fig|85698.284.peg.639. Rhea 24021, 24020; KEGG R01086; MetaNetX MNXR138059.
- H+ + L-Arginine -> Agmatine + CO2 in the cytoplasm. Arginine decarboxylase (EC 4.1.1.19), encoded by fig|85698.284.peg.708. Rhea 17641, 17642; KEGG R00566; MetaNetX MNXR95940.
- H2O + Agmatine -> Urea + Putrescine in the cytoplasm. Agmatinase (EC 3.5.3.11), encoded by fig|85698.284.peg.5814. Rhea 13929, 13931; KEGG R01157; MetaNetX MNXR95554.
- 2-Oxoglutarate + Putrescine -> 4-Aminobutanal + L-Glutamate in the cytoplasm. Putrescine Transaminase (EC 2.6.1.29, 2.6.1.82), encoded by fig|85698.284.peg.4182. Rhea 23817, 23819; KEGG R01155; MetaNetX MNXR103337.
- 4-Aminobutanal + NAD+ + H2O -> 2 H+ + 4-Aminobutanoate + NADH in the cytoplasm. Aminobutyraldehyde dehydrogenase (EC 1.2.1.19, 1.2.1.3, 1.2.1.-), encoded by fig|85698.284.peg.1488. Rhea 19108, 19105; KEGG R02549; MetaNetX MNXR95191.
- 2-Oxoglutarate + 4-Aminobutanoate -> L-Glutamate + Succinic semialdehyde in the cytoplasm. 4-aminobutyrate transaminase (EC 2.6.1.19), encoded by fig|85698.284.peg.3804. Rhea 23353, 23352; KEGG R01648; MetaNetX MNXR95186.
- 2-Oxoglutarate + N2-Acetyl-L-ornithine <-> N-Acetyl-L-glutamate 5-semialdehyde + L-Glutamate in the cytoplasm. Acetylornithine transaminase (EC 2.6.1.11), encoded by fig|85698.284.peg.6015 or fig|85698.284.peg.4182. Rhea 18051, 18050; KEGG R02283; MetaNetX MNXR95388.
- N-Acetyl-L-glutamate 5-semialdehyde + Phosphate + NADP+ <-> H+ + NADPH + N-Acetyl-L-glutamyl 5-phosphate in the cytoplasm. N-acetyl-g-glutamyl-phosphate reductase (EC 1.2.1.38), encoded by fig|85698.284.peg.5423 or fig|85698.284.peg.2593 or fig|85698.284.peg.2593. Rhea 21590, 21591; KEGG R03443; MetaNetX MNXR95530.
- ATP + L-Glutamate -> ADP + L-Glutamate 5-phosphate in the cytoplasm. Glutamate 5-kinase (EC 2.7.2.11), encoded by fig|85698.284.peg.406. Rhea 14878, 14880; KEGG R00239; MetaNetX MNXR100277.
- H+ + NADPH + L-Glutamate 5-phosphate -> Phosphate + NADP+ + L-Glutamate 5-semialdehyde in the cytoplasm. Glutamate-5-semialdehyde dehydrogenase (EC 1.2.1.41), encoded by fig|85698.284.peg.4127. Rhea 19541, 19543; KEGG R03313; MetaNetX MNXR99896.
- L-Glutamate 5-semialdehyde -> H+ + 1-Pyrroline-5-carboxylate + H2O in the cytoplasm. L-glutamate 5-semialdehyde dehydratase (spontaneous), spontaneous (no gene). Rhea 28237, 28234; KEGG R03314; MetaNetX MNXR99897.
- NAD+ + 1-Pyrroline-5-carboxylate + 2 H2O -> H+ + L-Glutamate + NADH in the cytoplasm. 1-pyrroline-5-carboxylate dehydrogenase (EC 1.5.1.12, 1.2.1.88), encoded by fig|85698.284.peg.3330. Rhea 16417, 16418; KEGG R00707; MetaNetX MNXR102301.
- Acetyl-CoA + L-Glutamate -> H+ + N-Acetyl-L-glutamate + CoA in the cytoplasm. N-acetylglutamate synthase (EC 2.3.1.1), encoded by fig|85698.284.peg.4161 or fig|85698.284.peg.4161. Rhea 24295, 24292; KEGG R00259; MetaNetX MNXR95259.
- ATP + N-Acetyl-L-glutamate -> ADP + N-Acetyl-L-glutamyl 5-phosphate in the cytoplasm. Acetylglutamate kinase (EC 2.7.2.8), encoded by fig|85698.284.peg.324. Rhea 14632, 14631; KEGG R02649; MetaNetX MNXR95256.
- 2 H+ + 1-Pyrroline-5-carboxylate + NADPH -> NADP+ + L-Proline in the cytoplasm. Pyrroline-5-carboxylate reductase (EC 1.5.1.2), encoded by fig|85698.284.peg.2340 or fig|85698.284.peg.524. Rhea 14111, 14112; KEGG R01251; MetaNetX MNXR102302.
- Ubiquinone-8 + L-Proline -> H+ + Ubiquinol-8 + 1-Pyrroline-5-carboxylate in the cytoplasm. Proline dehydrogenase (q8), encoded by fig|85698.284.peg.3330.
- NAD+ + H2O + Succinic semialdehyde -> 2 H+ + Succinate + NADH in the cytoplasm. Succinate-semialdehyde dehydrogenase (NAD) (EC 1.2.1.16, 1.2.1.24), encoded by fig|85698.284.peg.3805. Rhea 13218, 13219; KEGG R00713; MetaNetX MNXR104540.
- NADP+ + H2O + Succinic semialdehyde -> 2 H+ + Succinate + NADPH in the cytoplasm. Succinate-semialdehyde dehydrogenase (NADP) (EC 1.2.1.79, 1.2.1.16), encoded by fig|85698.284.peg.3805. Rhea 13216, 13215; KEGG R00714; MetaNetX MNXR104541.
- H+ + NADH + Succinic semialdehyde <-> Gamma-hydroxybutyrate + NAD+ in the cytoplasm. Gamma-hydroxybutyrate dehydrogenase (NADH) (EC 1.1.1.61), encoded by fig|85698.284.peg.2098. Rhea 23948, 23950; KEGG R01644; MetaNetX MNXR100140.
- H+ + Ornithine -> Putrescine + CO2 in the cytoplasm. Ornithine Decarboxylase (EC 4.1.1.17), encoded by fig|85698.284.peg.708. Rhea 22964, 22967; KEGG R00670; MetaNetX MNXR102209.
- 2-Oxoglutarate + N2-Succinyl-L-ornithine -> N2-Succinyl-L-glutamate 5-semialdehyde + L-Glutamate in the cytoplasm. Succinylornithine transaminase (EC 2.6.1.81), encoded by fig|85698.284.peg.6015. Rhea 16954, 16953; KEGG R04217; MetaNetX MNXR104477.
- N2-Succinyl-L-glutamate 5-semialdehyde + NAD+ + H2O -> 2 H+ + N2-Succinyl-L-glutamate + NADH in the cytoplasm. Succinylglutamic semialdehyde dehydrogenase (EC 1.2.1.71), encoded by fig|85698.284.peg.5777. Rhea 10813, 10812; KEGG R05049; MetaNetX MNXR104368.
- 2 ATP + L-Glutamine + Bicarbonate + H2O -> 2 H+ + 2 ADP + Phosphate + L-Glutamate + Carbamoyl phosphate in the cytoplasm. Carbamoyl-phosphate synthase (glutamine-hydrolysing) (EC 6.3.5.5), encoded by fig|85698.284.peg.1363 and fig|85698.284.peg.1362. Rhea 18635, 18633; KEGG R00575; MetaNetX MNXR96485.
- H+ + L-Arginine -> Agmatine + CO2 in the periplasm. Arginine decarboxylase (EC 4.1.1.19), encoded by fig|85698.284.peg.708. Rhea 17641, 17642; KEGG R00566; MetaNetX MNXR95940.
- L-Prolinylglycine + H2O -> Glycine + L-Proline in the cytoplasm. Aminopeptidase (pro-gly), encoded by fig|85698.284.peg.4273 or fig|85698.284.peg.4586. Rhea 28802, 28799; MetaNetX MNXR95829.

Subsystem: Arginine and proline metabolism